UDP-N-acetyl-D-glucosamine biosynthesis II in Phaeodactylum tricornutum
Subsystem of 16bestgem Phaeodactylum tricornutum, a genome-scale metabolic model of Phaeodactylum tricornutum. It holds 5 reactions and 19 genes.

- D-glucopyranose + ATP => D-glucopyranose 6-phosphate + ADP + H+ in the cytosol. glucokinase, encoded by (PHATRDRAFT_30262) or (PHATRDRAFT_48774) or (PHATRDRAFT_48173) or (PHATRDRAFT_35002).
- α-D-glucose 6-phosphate <=> β-D-fructofuranose 6-phosphate in the cytosol. beta-D-Glucose 6-phosphate ketol-isomerase, encoded by (PHATRDRAFT_53878 and PHATRDRAFT_5857) or (PHATRDRAFT_13779) or (PHATRDRAFT_23924 and PHATRDRAFT_56512) or (PHATRDRAFT_23924) or (PHATRDRAFT_56512) or (PHATRDRAFT_23924 and PHATRDRAFT_53878 and PHATRDRAFT_5857 and PHATRDRAFT_56512) or (PHATRDRAFT_5857) or (PHATRDRAFT_53878) or (PHATRDRAFT_50118).
- β-D-fructofuranose 6-phosphate + L-glutamine <=> D-glucosamine 6-phosphate + L-glutamate in the cytosol. glutamine-fructose-6-phosphate transaminase, encoded by (PHATRDRAFT_14994) or (PHATRDRAFT_7173) or (PHATR_50995).
- N-acetyl-D-glucosamine 6-phosphate <=> N-acetyl-α-D-glucosamine 1-phosphate in the cytosol. N-Acetyl-D-glucosamine 1-phosphate 1,6-phosphomutase, encoded by (PHATRDRAFT_51225) or (PHATRDRAFT_37436).
- UTP + N-acetyl-α-D-glucosamine 1-phosphate + H+ => UDP-N-acetyl-α-D-glucosamine + diphosphate in the cytosol. udp-n-acetylglucosamine pyrophosphorylase, encoded by (PHATRDRAFT_54703) or (PHATRDRAFT_54493) or (PHATRDRAFT_43626) or (PHATRDRAFT_23639) or (PHATRDRAFT_54493 and PHATRDRAFT_23639).